GCA_009680455.1 (dienerlab/2026_strain_course): (5Z)-dodecenoate biosynthesis II
Organism: an organism or community that the file does not name
80 reactions and 8 genes.

- H+ + NADH + (2E)-Dodecenoyl-[acp] => NAD + Dodecanoyl-ACP in the cytosol. Dodecanoyl-[acyl-carrier protein]:malonyl-CoA C-acyltransferase(decarboxylating, oxoacyl- and enoyl-reducing) (EC 1.3.1.9), encoded by WKRD01000006_1_16 or WKRD01000008_1_60.
- H+ + Dodecanoyl-ACP + Malonyl-acyl-carrierprotein- => CO2 + 3-oxotetradecanoyl-acp + ACP in the cytosol. dodecanoyl-[acyl-carrier-protein]:malonyl-[acyl-carrier-protein] C-acyltransferase (decarboxylating) (EC 2.3.1.179, 2.3.1.41), encoded by WKRD01000004_1_92 or WKRD01000006_1_15 or WKRD01000006_1_18 or WKRD01000006_1_19 or WKRD01000008_1_60.
- NADP + HMA <=> H+ + NADPH + 3-oxotetradecanoyl-acp in the cytosol. (3R)-3-Hydroxytetradecanoyl-[acyl-carrier-protein]:NADP+ oxidoreductase (EC 2.3.1.85, 2.3.1.86), encoded by WKRD01000004_1_93 or WKRD01000006_1_18 or WKRD01000008_1_60.
- (R)-3-Hydroxybutanoyl-[acyl-carrier protein] => H2O + But-2-enoyl-[acyl-carrier protein] in the cytosol. (3R)-3-Hydroxybutanoyl-[acyl-carrier-protein] hydro-lyase (EC 4.2.1.59), no gene assigned.
- H+ + NADH + But-2-enoyl-[acyl-carrier protein] => NAD + Butyryl-ACP in the cytosol. Butyryl-[acyl-carrier protein]:malonyl-CoA C-acyltransferase(decarboxylating, oxoacyl- and enoyl-reducing) (EC 1.3.1.9), encoded by WKRD01000006_1_16 or WKRD01000008_1_60.
- H+ + Butyryl-ACP + Malonyl-acyl-carrierprotein- => CO2 + 3-Oxohexanoyl-[acp] + ACP in the cytosol. butyryl-[acyl-carrier protein]:malonyl-[acyl-carrier-protein] C-acyltransferase (decarboxylating) (EC 2.3.1.179, 2.3.1.41), encoded by WKRD01000004_1_92 or WKRD01000006_1_15 or WKRD01000006_1_18 or WKRD01000006_1_19 or WKRD01000008_1_60.
- NADP + D-3-Hydroxyhexanoyl-[acp] <=> H+ + NADPH + 3-Oxohexanoyl-[acp] in the cytosol. (3R)-3-Hydroxyhexanoyl-[acyl-carrier-protein]:NADP+ oxidoreductase (EC 2.3.1.85, 2.3.1.86), encoded by WKRD01000004_1_93 or WKRD01000006_1_18 or WKRD01000008_1_60.
- (R)-3-Hydroxyacyl-[acyl-carrier protein] <=> H2O + But-2-enoyl-[acyl-carrier protein] in the cytosol. 3-hydroxyacyl-[acyl-carrier-protein] dehydratase (n-C4:0) (EC 4.2.1.59), no gene assigned.
- D-3-Hydroxyhexanoyl-[acp] <=> H2O + (2E)-Hexenoyl-[acp] in the cytosol. (3R)-3-Hydroxybutanoyl-[acyl-carrier-protein] hydro-lyase (EC 2.3.1.85, 2.3.1.86), encoded by WKRD01000006_1_18 or WKRD01000008_1_60.
- H+ + NADH + (2E)-Hexenoyl-[acp] => NAD + Hexanoyl-ACP in the cytosol. Hexanoyl-[acyl-carrier protein]:malonyl-CoA C-acyltransferase(decarboxylating, oxoacyl- and enoyl-reducing) (EC 1.3.1.9), encoded by WKRD01000006_1_16 or WKRD01000008_1_60.
- H+ + Hexanoyl-ACP + Malonyl-acyl-carrierprotein- => CO2 + 3-oxooctanoyl-acp + ACP in the cytosol. hexanoyl-[acyl-carrier protein]:malonyl-[acyl-carrier-protein] C-acyltransferase (decarboxylating) (EC 2.3.1.179, 2.3.1.41), encoded by WKRD01000004_1_92 or WKRD01000006_1_15 or WKRD01000006_1_18 or WKRD01000006_1_19 or WKRD01000008_1_60.
- NADP + (R)-3-Hydroxyoctanoyl-[acyl-carrier protein] <=> H+ + NADPH + 3-oxooctanoyl-acp in the cytosol. (3R)-3-Hydroxyoctanoyl-[acyl-carrier-protein]:NADP+ oxidoreductase (EC 2.3.1.85, 2.3.1.86), encoded by WKRD01000004_1_93 or WKRD01000006_1_18 or WKRD01000008_1_60.
- R-3-hydroxypalmitoyl-acyl-carrierprotein- <=> H2O + (2E)-Hexadecenoyl-[acp] in the cytosol. (3R)-3-Hydroxypalmitoyl-[acyl-carrier-protein] hydro-lyase (EC 2.3.1.85, 2.3.1.86), encoded by WKRD01000006_1_18 or WKRD01000008_1_60.
- H+ + NADH + (2E)-Hexadecenoyl-[acp] => NAD + hexadecanoyl-acp in the cytosol. Hexadecanoyl-[acyl-carrier protein]:malonyl-CoA C-acyltransferase(decarboxylating, oxoacyl- and enoyl-reducing) (EC 1.3.1.9), encoded by WKRD01000006_1_16 or WKRD01000008_1_60.
- H+ + NADH + (2E)-Hexadecenoyl-[acp] => NAD + Palmitoyl-ACP in the cytosol. trans hexadecenoyl-[acp] reductase (EC 1.3.1.9), encoded by WKRD01000006_1_16.
- H+ + Malonyl-acyl-carrierprotein- + Palmitoyl-ACP => CO2 + ACP + 3-Oxooctadecanoyl-[acyl-carrier protein] in the cytosol. 3-oxoacyl-[acyl-carrier-protein] synthase (n-C18:0) (EC 2.3.1.179, 2.3.1.41), encoded by WKRD01000004_1_92 or WKRD01000006_1_19.
- H+ + NADPH + 3-Oxooctadecanoyl-[acyl-carrier protein] <=> NADP + R-3-Hydroxyoctadecanoyl-acyl-carrierprotein- in the cytosol. 3-oxoacyl-[acyl-carrier-protein] reductase (n-C18:0) (EC 1.1.1.100), encoded by WKRD01000004_1_93.
- R-3-Hydroxyoctadecanoyl-acyl-carrierprotein- => H2O + trans-octadec-2-enoyl-[acyl-carrier protein] in the cytosol. 3-hydroxyacyl-[acyl-carrier-protein] dehydratase (n-C18:0) (EC 4.2.1.59), no gene assigned.
- (R)-3-Hydroxyoctanoyl-[acyl-carrier protein] => H2O + (2E)-Octenoyl-[acp] in the cytosol. (3R)-3-Hydroxybutanoyl-[acyl-carrier-protein] hydro-lyase (EC 2.3.1.85, 2.3.1.86), encoded by WKRD01000006_1_18 or WKRD01000008_1_60.
- H+ + NADH + (2E)-Octenoyl-[acp] => NAD + Octanoyl-ACP in the cytosol. Octanoyl-[acyl-carrier protein]:malonyl-CoA C-acyltransferase(decarboxylating, oxoacyl- and enoyl-reducing) (EC 1.3.1.9), encoded by WKRD01000006_1_16 or WKRD01000008_1_60.
- H+ + Octanoyl-ACP + Malonyl-acyl-carrierprotein- => CO2 + 3-oxodecanoyl-acp + ACP in the cytosol. Octanoyl-[acyl-carrier protein]:malonyl-[acyl-carrier-protein] C-acyltransferase (decarboxylating) (EC 2.3.1.179, 2.3.1.41), encoded by WKRD01000004_1_92 or WKRD01000006_1_15 or WKRD01000006_1_18 or WKRD01000006_1_19 or WKRD01000008_1_60.
- H+ + NADPH + 3-oxodecanoyl-acp => NADP + (R)-3-Hydroxydecanoyl-[acyl-carrier protein] in the cytosol. (3R)-3-Hydroxydecanoyl-[acyl-carrier-protein]:NADP+ oxidoreductase (EC 2.3.1.85, 2.3.1.86), encoded by WKRD01000004_1_93 or WKRD01000006_1_18 or WKRD01000008_1_60.
- (R)-3-Hydroxydecanoyl-[acyl-carrier protein] <=> H2O + (2E)-Decenoyl-[acp] in the cytosol. (3R)-3-Hydroxybutanoyl-[acyl-carrier-protein] hydro-lyase (EC 2.3.1.85, 2.3.1.86), encoded by WKRD01000006_1_18 or WKRD01000008_1_60.
- H+ + NADH + (2E)-Decenoyl-[acp] => NAD + Decanoyl-ACP in the cytosol. Decanoyl-[acyl-carrier protein]:malonyl-CoA C-acyltransferase(decarboxylating, oxoacyl- and enoyl-reducing) (EC 1.3.1.9), encoded by WKRD01000006_1_16 or WKRD01000008_1_60.
- H+ + Decanoyl-ACP + Malonyl-acyl-carrierprotein- => CO2 + 3-oxododecanoyl-acp + ACP in the cytosol. Decanoyl-[acyl-carrier protein]:malonyl-[acyl-carrier-protein] C-acyltransferase (decarboxylating) (EC 2.3.1.179, 2.3.1.41), encoded by WKRD01000004_1_92 or WKRD01000006_1_15 or WKRD01000006_1_18 or WKRD01000006_1_19 or WKRD01000008_1_60.
- NADP + D-3-Hydroxydodecanoyl-[acp] <=> H+ + NADPH + 3-oxododecanoyl-acp in the cytosol. (3R)-3-Hydroxydodecanoyl-[acyl-carrier-protein]:NADP+ oxidoreductase (EC 2.3.1.85, 2.3.1.86), encoded by WKRD01000004_1_93 or WKRD01000006_1_18 or WKRD01000008_1_60.
- HMA <=> H2O + (2E)-Tetradecenoyl-[acp] in the cytosol. (3R)-3-Hydroxypalmitoyl-[acyl-carrier-protein] hydro-lyase (EC 2.3.1.85, 2.3.1.86), encoded by WKRD01000006_1_18 or WKRD01000008_1_60.
- H+ + NADH + (2E)-Tetradecenoyl-[acp] => NAD + Myristoyl-ACP in the cytosol. Tetradecanoyl-[acyl-carrier protein]:malonyl-CoA C-acyltransferase(decarboxylating, oxoacyl- and enoyl-reducing) (EC 1.3.1.9), encoded by WKRD01000006_1_16 or WKRD01000008_1_60.
- H+ + Myristoyl-ACP + Malonyl-acyl-carrierprotein- => CO2 + 3-oxohexadecanoyl-acp + ACP in the cytosol. Tetradecanoyl-[acyl-carrier protein]:malonyl-[acyl-carrier-protein] C-acyltransferase (decarboxylating) (EC 2.3.1.179, 2.3.1.41), encoded by WKRD01000004_1_92 or WKRD01000006_1_15 or WKRD01000006_1_18 or WKRD01000006_1_19 or WKRD01000008_1_60.
- NADP + R-3-hydroxypalmitoyl-acyl-carrierprotein- <=> H+ + NADPH + 3-oxohexadecanoyl-acp in the cytosol. (3R)-3-Hydroxypalmitoyl-[acyl-carrier-protein]:NADP+ oxidoreductase (EC 2.3.1.85, 2.3.1.86), encoded by WKRD01000004_1_93 or WKRD01000006_1_18 or WKRD01000008_1_60.
- NADP + (R)-3-Hydroxybutanoyl-[acyl-carrier protein] <=> H+ + NADPH + Acetoacetyl-ACP in the cytosol. (3R)-3-Hydroxybutanoyl-[acyl-carrier protein]:NADP+ oxidoreductase (EC 2.3.1.85, 2.3.1.86), encoded by WKRD01000004_1_93 or WKRD01000006_1_18 or WKRD01000008_1_60.
- H+ + Malonyl-acyl-carrierprotein- + Acetyl-ACP => CO2 + Acetoacetyl-ACP + ACP in the cytosol. Acyl-[acyl-carrier-protein]:malonyl-[acyl-carrier-protein] C-acyltransferase (decarboxylating) (EC 2.3.1.179, 2.3.1.41), encoded by WKRD01000004_1_92 or WKRD01000006_1_15 or WKRD01000006_1_18 or WKRD01000006_1_19 or WKRD01000008_1_60.
- H+ + NADPH + 4-methyl-3-oxo-hexanoyl-ACP <=> NADP + 4-methyl-3-hydroxy-hexanoyl-ACP in the cytosol. 4-methyl-3-oxo-hexanoyl-ACP:NADP+ oxidoreductase (EC 1.1.1.100), encoded by WKRD01000004_1_93.
- H+ + NADPH + 6-methyl-3-oxo-octanoyl-ACP <=> NADP + 6-methyl-3-hydroxy-octanoyl-ACP in the cytosol. 6-methyl-3-oxo-octanoyl-ACP:NADP+ oxidoreductase (EC 1.1.1.100), encoded by WKRD01000004_1_93.
- H+ + NADPH + 8-methyl-3-oxo-decanoyl-ACP <=> NADP + 8-methyl-3-hydroxy-decanoyl-ACP in the cytosol. 8-methyl-3-oxo-decanoyl-ACP:NADP+ oxidoreductase (EC 1.1.1.100), encoded by WKRD01000004_1_93.
- H+ + NADPH + 10-methyl-3-oxo-dodecanoyl-ACP <=> NADP + 10-methyl-3-hydroxy-dodecanoyl-ACP in the cytosol. 10-methyl-3-oxo-dodecanoyl-ACP:NADP+ oxidoreductase (EC 1.1.1.100), encoded by WKRD01000004_1_93.
- H+ + NADPH + 12-methyl-3-oxo-tetra-decanoyl-ACP <=> NADP + 12-methyl-3-hydroxy-tetra-decanoyl-ACP in the cytosol. 12-methyl-3-oxo-tetra-decanoyl-ACP:NADP+ oxidoreductase (EC 1.1.1.100), encoded by WKRD01000004_1_93.
- H+ + NADPH + 14-methyl-3-oxo-hexa-decanoyl-ACP <=> NADP + 14-methyl-3-hydroxy-hexa-decanoyl-ACP in the cytosol. 14-methyl-3-oxo-hexa-decanoyl-ACP:NADP+ oxidoreductase (EC 1.1.1.100), encoded by WKRD01000004_1_93.
- H+ + NADPH + 5-methyl-3-oxo-hexanoyl-ACP <=> NADP + 5-methyl-3-hydroxy-hexanoyl-ACP in the cytosol. 5-methyl-3-oxo-hexanoyl-ACP:NADP+ oxidoreductase (EC 1.1.1.100), encoded by WKRD01000004_1_93.
- H+ + NADPH + 7-methyl-3-oxo-octanoyl-ACP <=> NADP + 7-methyl-3-hydroxy-octanoyl-ACP in the cytosol. 7-methyl-3-oxo-octanoyl-ACP:NADP+ oxidoreductase (EC 1.1.1.100), encoded by WKRD01000004_1_93.
- H+ + NADPH + 9-methyl-3-oxo-decanoyl-ACP <=> NADP + 9-methyl-3-hydroxy-decanoyl-ACP in the cytosol. 9-methyl-3-oxo-decanoyl-ACP:NADP+ oxidoreductase (EC 1.1.1.100), encoded by WKRD01000004_1_93.
- H+ + NADPH + 11-methyl-3-oxo-dodecanoyl-ACP <=> NADP + 11-methyl-3-hydroxy-dodecanoyl-ACP in the cytosol. 11-methyl-3-oxo-dodecanoyl-ACP:NADP+ oxidoreductase (EC 1.1.1.100), encoded by WKRD01000004_1_93.
- H+ + NADPH + 13-methyl-3-oxo-tetra-decanoyl-ACP <=> NADP + 13-methyl-3-hydroxy-tetra-decanoyl-ACP in the cytosol. 13-methyl-3-oxo-tetra-decanoyl-ACP:NADP+ oxidoreductase (EC 1.1.1.100), encoded by WKRD01000004_1_93.
- H+ + NADPH + 15-methyl-3-oxo-hexa-decanoyl-ACP <=> NADP + 15-methyl-3-hydroxy-hexa-decanoyl-ACP in the cytosol. 15-methyl-3-oxo-hexa-decanoyl-ACP:NADP+ oxidoreductase (EC 1.1.1.100), encoded by WKRD01000004_1_93.
- H+ + NADPH + 4-methyl-3-oxo-pentanoyl-ACP <=> NADP + 4-methyl-3-hydroxy-pentanoyl-ACP in the cytosol. 4-methyl-3-oxo-pentanoyl-ACP:NADP+ oxidoreductase (EC 1.1.1.100), encoded by WKRD01000004_1_93.
- H+ + NADPH + 6-methyl-3-oxo-heptanoyl-ACP <=> NADP + 6-methyl-3-hydroxy-heptanoyl-ACP in the cytosol. 6-methyl-3-oxo-heptanoyl-ACP:NADP+ oxidoreductase (EC 1.1.1.100), encoded by WKRD01000004_1_93.
- H+ + NADPH + 8-methyl-3-oxo-nonanoyl-ACP <=> NADP + 8-methyl-3-hydroxy-nonanoyl-ACP in the cytosol. 8-methyl-3-oxo-nonanoyl-ACP:NADP+ oxidoreductase (EC 1.1.1.100), encoded by WKRD01000004_1_93.
- H+ + NADPH + 10-methyl-3-oxo-undecanoyl-ACP <=> NADP + 10-methyl-3-hydroxy-undecanoyl-ACP in the cytosol. 10-methyl-3-oxo-undecanoyl-ACP:NADP+ oxidoreductase (EC 1.1.1.100), encoded by WKRD01000004_1_93.
- H+ + NADPH + 12-methyl-3-oxo-tridecanoyl-ACP <=> NADP + 12-methyl-3-hydroxy-tridecanoyl-ACP in the cytosol. 12-methyl-3-oxo-tridecanoyl-ACP:NADP+ oxidoreductase (EC 1.1.1.100), encoded by WKRD01000004_1_93.
- H+ + NADPH + 14-methyl-3-oxo-pentadecanoyl-ACP <=> NADP + 14-methyl-3-hydroxy-pentadecanoyl-ACP in the cytosol. 14-methyl-3-oxo-pentadecanoyl-ACP:NADP+ oxidoreductase (EC 1.1.1.100), encoded by WKRD01000004_1_93.
- H+ + NADPH + 3-Oxooctodecanoyl-ACP <=> NADP + 3-Hydroxyoctodecanoyl-ACP in the cytosol. 3-Hydroxyoctodecanoyl-ACP:NADP+ oxidoreductase (EC 1.1.1.100), encoded by WKRD01000004_1_93.
- H+ + NADH + trans-2,3-Dehydroacyl-[acyl-carrier protein] => NAD + Acyl-[acyl-carrier protein] in the cytosol. acyl-[acyl-carrier-protein]:NAD+ oxidoreductase (EC 1.3.1.9), encoded by WKRD01000006_1_16.
- R-3-hydroxypalmitoyl-acyl-carrierprotein- <=> H2O + 2-Hexadecenoyl-[acyl-carrier protein] in the cytosol. (3R)-3-Hydroxypalmitoyl-[acyl-carrier protein] hydro-lyase (EC 4.2.1.59), no gene assigned.
- H+ + NADH + (2E)-Octadecenoyl-[acp] => NAD + Stearoyl-[acyl-carrier protein] in the cytosol. rxn07579 (EC 1.3.1.9), encoded by WKRD01000006_1_16.
- H+ + Malonyl-acyl-carrierprotein- + cis-dec-3-enoyl-[acyl-carrier protein] => CO2 + ACP + 3-oxo-cis-dodec-5-enoyl-[acyl-carrier protein] in the cytosol. 3-oxoacyl-[acyl-carrier-protein] synthase (n-C12:1) (EC 2.3.1.179, 2.3.1.41), encoded by WKRD01000004_1_92 or WKRD01000006_1_19.
- H+ + NADPH + 3-oxo-cis-dodec-5-enoyl-[acyl-carrier protein] <=> NADP + (R)-3-hydroxy-cis-dodec-5-enoyl-[acyl-carrier protein] in the cytosol. 3-oxoacyl-[acyl-carrier-protein] reductase (n-C12:1) (EC 1.1.1.100), encoded by WKRD01000004_1_93.
- (R)-3-hydroxy-cis-dodec-5-enoyl-[acyl-carrier protein] => H2O + trans-3-cis-5-dodecenoyl-[acyl-carrier protein] in the cytosol. 3-hydroxyacyl-[acyl-carrier-protein] dehydratase (n-C12:1) (EC 4.2.1.59), no gene assigned.
- H+ + NADH + trans-3-cis-5-dodecenoyl-[acyl-carrier protein] <=> NAD + cis-dodec-5-enoyl-[acyl-carrier protein] in the cytosol. enoyl-[acyl-carrier-protein] reductase (NADH) (n-C12:1) (EC 1.3.1.9), encoded by WKRD01000006_1_16.
- H+ + Malonyl-acyl-carrierprotein- + cis-dodec-5-enoyl-[acyl-carrier protein] => CO2 + ACP + 3-oxo-cis-myristol-7-eoyl-[acyl-carrier protein] in the cytosol. 3-oxoacyl-[acyl-carrier-protein] synthase (n-C14:1) (EC 2.3.1.179, 2.3.1.41), encoded by WKRD01000004_1_92 or WKRD01000006_1_19.
- H+ + NADPH + 3-oxo-cis-myristol-7-eoyl-[acyl-carrier protein] <=> NADP + (R)-3-hydroxy-cis-myristol-7-eoyl-[acyl-carrier protein] in the cytosol. 3-oxoacyl-[acyl-carrier-protein] reductase (n-C14:1) (EC 1.1.1.100), encoded by WKRD01000004_1_93.
- (R)-3-hydroxy-cis-myristol-7-eoyl-[acyl-carrier protein] => H2O + trans-3-cis-7-myristoleoyl-[acyl-carrier protein] in the cytosol. 3-hydroxyacyl-[acyl-carrier-protein] dehydratase (n-C14:1) (EC 4.2.1.59), no gene assigned.
- H+ + NADH + trans-3-cis-7-myristoleoyl-[acyl-carrier protein] <=> NAD + Tetradecenoyl-ACP in the cytosol. enoyl-[acyl-carrier-protein] reductase (NADH) (n-C14:1) (EC 1.3.1.9), encoded by WKRD01000006_1_16.
- H+ + Malonyl-acyl-carrierprotein- + Tetradecenoyl-ACP => CO2 + ACP + 3-oxo-cis-palm-9-eoyl-[acyl-carrier protein] in the cytosol. 3-oxoacyl-[acyl-carrier-protein] synthase (n-C16:1) (EC 2.3.1.179, 2.3.1.41), encoded by WKRD01000004_1_92 or WKRD01000006_1_19.
- H+ + NADPH + 3-oxo-cis-palm-9-eoyl-[acyl-carrier protein] <=> NADP + (R)-3-hydroxy-cis-palm-9-eoyl-[acyl-carrier protein] in the cytosol. 3-oxoacyl-[acyl-carrier-protein] reductase (n-C16:1) (EC 1.1.1.100), encoded by WKRD01000004_1_93.
- (R)-3-hydroxy-cis-palm-9-eoyl-[acyl-carrier protein] => H2O + trans-3-cis-9-palmitoleoyl-[acyl-carrier protein] in the cytosol. 3-hydroxyacyl-[acyl-carrier-protein] dehydratase (n-C16:1) (EC 4.2.1.59), no gene assigned.
- H+ + NADH + trans-3-cis-9-palmitoleoyl-[acyl-carrier protein] <=> NAD + Hexadecenoyl-ACP in the cytosol. enoyl-[acyl-carrier-protein] reductase (NADH) (n-C16:1) (EC 1.3.1.9), encoded by WKRD01000006_1_16.
- H+ + Malonyl-acyl-carrierprotein- + Hexadecenoyl-ACP => CO2 + ACP + 3-oxo-cis-vacc-11-enoyl-[acyl-carrier protein] in the cytosol. 3-oxoacyl-[acyl-carrier-protein] synthase (n-C18:1) (EC 2.3.1.179, 2.3.1.41), encoded by WKRD01000004_1_92 or WKRD01000006_1_19.
- H+ + NADPH + 3-oxo-cis-vacc-11-enoyl-[acyl-carrier protein] <=> NADP + (R)-3-hydroxy-cis-vacc-11-enoyl-[acyl-carrier protein] in the cytosol. 3-oxoacyl-[acyl-carrier-protein] reductase (n-C18:1) (EC 1.1.1.100), encoded by WKRD01000004_1_93.
- (R)-3-hydroxy-cis-vacc-11-enoyl-[acyl-carrier protein] => H2O + trans-3-cis-11-vacceoyl-[acyl-carrier protein] in the cytosol. 3-hydroxyacyl-[acyl-carrier-protein] dehydratase (n-C18:1) (EC 4.2.1.59), no gene assigned.
- H+ + NADH + trans-3-cis-11-vacceoyl-[acyl-carrier protein] <=> NAD + Octadecenoyl-ACP in the cytosol. enoyl-[acyl-carrier-protein] reductase (NADH) (n-C18:1) (EC 1.3.1.9), encoded by WKRD01000006_1_16.
- H+ + O2 + strcoa => H2O2 + (2E)-Octadecenoyl-CoA in the cytosol. acyl-CoA oxidase (octadecanoyl-CoA), peroxisomal (EC 1.3.3.6), encoded by WKRD01000006_1_17.
- O2 + Palmitoyl-CoA => H2O2 + (2E)-Hexadecenoyl-CoA in the cytosol. acyl-CoA oxidase (hexadecanoyl-CoA), peroxisomal (EC 1.3.3.6), encoded by WKRD01000006_1_17.
- O2 + Myristoyl-CoA => H2O2 + (2E)-Tetradecenoyl-CoA in the cytosol. acyl-CoA oxidase (EC 1.3.3.6), encoded by WKRD01000006_1_17.
- O2 + Lauroyl-CoA => H2O2 + (2E)-Dodecenoyl-CoA in the cytosol. acyl-CoA oxidase (dodecanoyl-CoA), peroxisomal (EC 1.3.3.6), encoded by WKRD01000006_1_17.
- O2 + Decanoyl-CoA => H2O2 + (2E)-Decenoyl-CoA in the cytosol. acyl-CoA oxidase (decanoyl-CoA), peroxisomal (EC 1.3.3.6), encoded by WKRD01000006_1_17.
- 12 H+ + 8 NADPH + 4 Malonyl-acyl-carrierprotein- + Iso-C6:0 ACP => 4 H2O + 4 CO2 + 8 NADP + 4 ACP + Iso-C14:0 ACP in the cytosol. b-ketoacyl synthetase (Iso-C14:0) (EC 2.3.1.179, 2.3.1.41), encoded by WKRD01000004_1_92 or WKRD01000006_1_19.
- 12 H+ + 8 NADPH + 4 Malonyl-acyl-carrierprotein- + Iso-C7:0 ACP => 4 H2O + 4 CO2 + 8 NADP + 4 ACP + iso-C15:0 ACP in the cytosol. b-ketoacyl synthetase (Iso-C15:0) (EC 2.3.1.179, 2.3.1.41), encoded by WKRD01000004_1_92 or WKRD01000006_1_19.
- 15 H+ + 10 NADPH + 5 Malonyl-acyl-carrierprotein- + Fatty Acid (n-C5:0 ACP) => 5 H2O + 5 CO2 + 10 NADP + 5 ACP + pentadecanoyl-ACP (n-C15:0ACP) in the cytosol. b-ketoacyl synthetase (C15:0) (EC 2.3.1.179, 2.3.1.41), encoded by WKRD01000004_1_92 or WKRD01000006_1_19.
- 15 H+ + 10 NADPH + 5 Malonyl-acyl-carrierprotein- + Iso-C6:0 ACP => 5 H2O + 5 CO2 + 10 NADP + 5 ACP + Iso-C16:0 ACP in the cytosol. b-ketoacyl synthetase (Iso-C16:0) (EC 2.3.1.179, 2.3.1.41), encoded by WKRD01000004_1_92 or WKRD01000006_1_19.
- 18 H+ + 12 NADPH + 6 Malonyl-acyl-carrierprotein- + Fatty Acid (n-C5:0 ACP) => 6 H2O + 6 CO2 + 12 NADP + 6 ACP + heptadecanoyl-ACP (n-C17:0ACP) in the cytosol. b-ketoacyl synthetase (C17:0) (EC 2.3.1.179, 2.3.1.41), encoded by WKRD01000004_1_92 or WKRD01000006_1_19.